One subsystem of AGORA2 Cutibacterium acnes C1, a genome-scale metabolic model of Cutibacterium acnes C1, version 2.01: 10 reactions and 13 genes.

- D-Erythrose 4-phosphate + H2O + NAD+ <=> 4-Phospho-D-erythronate + 2 H+ + NADH in the cytosol. Erythrose 4-phosphate dehydrogenase (EC 1.2.1.72), encoded by 1234380.3.903.peg.
- 4-Phospho-D-erythronate + NAD+ <=> H+ + NADH + 2-Oxo-3-hydroxy-4-phosphobutanoate in the cytosol. Erythronate 4-phosphate (4per) dehydrogenase (EC 1.1.1.290), encoded by 1234380.3.1369_4.peg or 1234380.3.2383_4.peg.
- L-glutamate + 2-Oxo-3-hydroxy-4-phosphobutanoate <=> 2-Oxoglutarate + O-Phospho-4-hydroxy-L-threonine in the cytosol. O-Phospho-4-hydroxy-L-threonine:2-oxoglutarate aminotransferase (EC 2.6.1.52), encoded by 1234380.3.513.peg.
- H2O + O-Phospho-4-hydroxy-L-threonine => 4-Hydroxy-L-threonine + phosphate in the cytosol. 4-Hydroxy-L-threonine synthase (EC 4.2.3.1), encoded by PAC1_RS06475 or WP_002518907.1.
- Glyceraldehyde 3-phosphate + L-glutamine + D-ribulose 5-phosphate(2-) => L-glutamate + 3 H2O + H+ + phosphate + Pyridoxal 5-phosphate in the cytosol. Pyridoxine biosynthesis glutamine amidotransferase (EC 2.4.2.-), encoded by PAC1_RS04995 or PAC1_RS04990.
- ATP + Pyridoxamine => ADP + H+ + Pyridoxamine 5-phosphate in the cytosol. Pyridoxamine Kinase (EC 2.7.1.35), encoded by (WP_002524933.1 or PAC1_RS06305) or (WP_002517688.1 or PAC1_RS06470).
- H2O + O2 + Pyridoxamine 5-phosphate => Hydrogen peroxide + Ammonium + Pyridoxal 5-phosphate in the cytosol. Pyridoxamine 5-Phosphate Oxidase (EC 1.4.3.5), encoded by WP_002514275.1.
- ATP + Pyridoxal => ADP + H+ + Pyridoxal 5-phosphate in the cytosol. Pyridoxal Kinase (EC 2.7.1.35), encoded by (PAC1_RS06305 or WP_002524933.1) or (PAC1_RS06470 or WP_002517688.1).
- ATP + Pyridoxine => ADP + H+ + Pyridoxine 5-phosphate in the cytosol. Pyridoxine Kinase (EC 2.7.1.35), encoded by (WP_002524933.1 or PAC1_RS06305) or (PAC1_RS06470 or WP_002517688.1).
- NAD+ + Pyridoxine 5-phosphate => H+ + NADH + Pyridoxal 5-phosphate in the cytosol. pyridoxine 5-phosphate oxidase (anaerboic (EC 1.4.3.5), no gene assigned.

Subsystem: Vitamin B6 metabolism